One subsystem of AGORA2 Streptococcus pneumoniae GA13338, a genome-scale metabolic model of Streptococcus pneumoniae GA13338, version 2.01: 22 reactions and 16 genes.

1. Carbamoyl-Phosphate Synthase (Glutamine-Hydrolysing), EC 6.3.5.5
   2 ATP + L-glutamine + H2O + Bicarbonate => 2 ADP + Carbamoyl phosphate + L-glutamate + 2 H+ + phosphate  (cytosol)
   Genes: 760769.3.1278_1.peg or 760769.3.1279_4.peg

2. aspartate carbamoyltransferase, EC 2.1.3.2
   L-aspartate + Carbamoyl phosphate => N-Carbamoyl-L-aspartate + H+ + phosphate  (cytosol)
   Genes: 760769.3.1280_5.peg

3. Dihydroorotase, EC 3.5.2.3
   (S)-dihydroorotate + H2O <=> N-Carbamoyl-L-aspartate + H+  (cytosol)
   Genes: 760769.3.1082_6.peg or 760769.3.1083_6.peg

4. CTP Synthase (Glutamine), EC 6.3.4.2
   ATP + L-glutamine + H2O + UTP => ADP + CTP + L-glutamate + 2 H+ + phosphate  (cytosol)
   Genes: 760769.3.455_19.peg

5. Fumarate dependent DHORD, EC 1.3.98.1
   (S)-dihydroorotate + Fumarate => Orotate + Succinate  (cytosol)
   Genes: 760769.3.719_9.peg

6. Orotidine-5-phosphate pyrophosphate phosphoribosyltransferase, EC 2.4.2.10
   Orotate + 5-Phospho-alpha-D-ribose 1-diphosphate => Orotidine 5-phosphate + Diphosphate  (cytosol)
   Genes: 760769.3.658_13.peg

7. Orotidine-5-Phosphate Decarboxylase, EC 4.1.1.23
   H+ + Orotidine 5-phosphate => CO2 + UMP  (cytosol)
   Genes: 760769.3.657_14.peg

8. Uridine Kinase (ATP:Uridine), EC 2.7.1.213, 2.7.1.48
   ATP + Uridine => ADP + H+ + UMP  (cytosol)
   Genes: SPAR28_RS08845

9. cytidine kinase (dCTP:Cytidine), EC 2.7.1.48
   Cytidine + dCTP => CMP + dCDP + H+  (cytosol)
   Genes: SPAR28_RS08845

10. cytidine kinase (dUTP:Cytidine), EC 2.7.1.48
   Cytidine + dUTP => CMP + dUDP + H+  (cytosol)
   Genes: SPAR28_RS08845

11. cytidine kinase (dATP:Cytidine), EC 2.7.1.48
   Cytidine + dATP => CMP + dADP + H+  (cytosol)
   Genes: SPAR28_RS08845

12. cytidine kinase (dGTP:Cytidine), EC 2.7.1.48
   Cytidine + dGTP => CMP + dGDP + H+  (cytosol)
   Genes: SPAR28_RS08845

13. cytidine kinase (dTTP:Cytidine), EC 2.7.1.48
   Cytidine + dTTP => CMP + dTDP + H+  (cytosol)
   Genes: SPAR28_RS08845

14. uridine kinase (GTP:Uridine), EC 2.7.1.48
   GTP + Uridine => GDP + H+ + UMP  (cytosol)
   Genes: SPAR28_RS08845

15. uridine kinase (ITP:Uridine), EC 2.7.1.48
   ITP(3-) + Uridine => H+ + IDP(3-) + UMP  (cytosol)
   Genes: SPAR28_RS08845

16. uridine kinase (UTP:Uridine), EC 2.7.1.48
   Uridine + UTP => H+ + UDP + UMP  (cytosol)
   Genes: SPAR28_RS08845

17. uridine kinase (dCTP:Uridine), EC 2.7.1.48
   dCTP + Uridine => dCDP + H+ + UMP  (cytosol)
   Genes: SPAR28_RS08845

18. uridine kinase (dUTP:Uridine), EC 2.7.1.48
   dUTP + Uridine => dUDP + H+ + UMP  (cytosol)
   Genes: SPAR28_RS08845

19. uridine kinase (dATP:Uridine), EC 2.7.1.48
   dATP + Uridine => dADP + H+ + UMP  (cytosol)
   Genes: SPAR28_RS08845

20. uridine kinase (dGTP:Uridine), EC 2.7.1.48
   dGTP + Uridine => dGDP + H+ + UMP  (cytosol)
   Genes: SPAR28_RS08845

21. uridine kinase (dTTP:Uridine), EC 2.7.1.48
   dTTP + Uridine => dTDP + H+ + UMP  (cytosol)
   Genes: SPAR28_RS08845

22. yUMP synthetase, EC 4.2.1.70
   alpha-D-Ribose 5-phosphate + uracil <=> H2O + Pseudouridine 5-phosphate  (cytosol)
   Genes: (SPAR28_RS10900 and SPAR28_RS08855) or (SPAR28_RS12220 and unknown genes and SPAR28_RS07925 and (SPAR28_RS04880 or SPAR28_RS06605))

Genes: 760769.3.1280_5.peg, 760769.3.1278_1.peg, 760769.3.1279_4.peg, 760769.3.455_19.peg, 760769.3.719_9.peg, 760769.3.1082_6.peg, 760769.3.1083_6.peg, 760769.3.657_14.peg, 760769.3.658_13.peg, SPAR28_RS08845, SPAR28_RS10900, SPAR28_RS08855, SPAR28_RS12220, SPAR28_RS07925, SPAR28_RS04880, SPAR28_RS06605

Subsystem: Pyrimidine synthesis